Redox Metabolism in an organism or community that the file does not name
Subsystem of AA7 (Toepfer-Lab/C7-maize-syncom), a genome-scale metabolic model of an organism or community that the file does not name. It holds 4 reactions and 4 genes.
The model file names no subsystems; reactions are grouped by the subsystem or pathway that their identifiers have in BiGG, VMH, KEGG or MetaCyc, so a group may be only a fragment of its pathway.

- Formaldehyde + H2O + NAD+ → Formate + 2 H+ + NADH in the cytosol. Aldehyde dehydrogenase  formaldehyde  NAD (EC 1.2.1.46), encoded by WP_016393294.1 or WP_079230569.1.
- Ethanolamine + Reduced FMN + O2 → Acetaldehyde + FMN C17H19N4O9P + Nitrite + 6 H+ in the cytosol. Nitronate Monooxygenase, encoded by WP_079228859.1.
- Carboxymycobactin T (R=8 carbon, final carbon is carboxyl group) [cytosol] + Iron (Fe3+) [extracellular space] → Iron(III) chelated carboxymycobactin T (R=8 carbon, final carbon is carboxyl group) [cytosol]. CMCBTFL, encoded by WP_079229021.1.
- Iron(III) chelated carboxymycobactin T (R=8 carbon, final carbon is carboxyl group) → Carboxymycobactin T (R=8 carbon, final carbon is carboxyl group) + Iron (Fe3+) + H+ in the cytosol. CMCBTFU, encoded by WP_079229021.1.

Genes: WP_016393294.1, WP_079230569.1, WP_079229021.1, WP_079228859.1